1380767.3 (emmamglass/PATHGENN): Vitamin B6 metabolism
Organism: Campylobacter jejuni subsp. jejuni 00-2426
8 reactions and 6 genes.
The model file names no subsystems; reactions are grouped by the subsystem or pathway that their identifiers have in BiGG, VMH, KEGG or MetaCyc, so a group may be only a fragment of its pathway.
Gene identifiers with a prefix, such as rhj:HZY79_12550, appear to be sequence matches in KEGG and can belong to other species.

1. NAD-dependent threonine 4-phosphate dehydrogenase (rxn03951_c), EC 1.1.1.262
   4-(Phosphonooxy)-threonine + NAD <=> 2-Amino-3-oxo-4-phosphonooxybutyrate + NADH + H+  (cytosol)
   Genes: rhj:HZY79_12550 or cje:Cj1239

2. rxn05116 (rxn05116_c)
   H+ + 2-Amino-3-oxo-4-phosphonooxybutyrate => CO2 + 3-Amino-2-oxopropyl phosphate  (cytosol)
   Genes: rhj:HZY79_12550 or cje:Cj1239

3. pyridoxine 5'-phosphate synthase (rxn04070_c), EC 2.6.99.2
   3-Amino-2-oxopropyl phosphate + 1-deoxy-D-xylulose5-phosphate => Pyridoxine phosphate + 2 H2O + Phosphate + H+  (cytosol)
   Genes: cje:Cj1238

4. 2.7.1.35 (Plastidal) (rxn38692_c), EC 2.7.1.-
   Pyridoxol + ATP <=> ADP + H+ + Pyridoxine phosphate  (cytosol)
   Genes: rsk:RSKD131_0231

5. O-Phospho-4-hydroxy-L-threonine phospho-lyase (adding water) (rxn03446_c), EC 4.2.3.1
   H2O + 4-(Phosphonooxy)-threonine => 4-Hydroxy-L-threonine + Phosphate  (cytosol)
   Genes: cje:Cj0812

6. O-Phospho-4-hydroxy-L-threonine:2-oxoglutarate aminotransferase (rxn03445_c), EC 2.6.1.52
   4-(Phosphonooxy)-threonine + 2-Oxoglutarate <=> 2-Oxo-3-hydroxy-4-phosphobutanoate + L-Glutamate  (cytosol)
   Genes: cje:Cj0326

7. Rxnbwi-11.D (rxn38691_c), EC 2.7.1.35
   Pyridoxal + ATP <=> Pyridoxal phosphate + ADP + H+  (cytosol)
   Genes: rsk:RSKD131_0231

8. 2.7.1.35 (Plastidal) (rxn38694_c)
   PM + ATP <=> Pyridoxamine phosphate + ADP + H+  (cytosol)
   Genes: rsk:RSKD131_0231

Genes: cje:Cj1238, rhj:HZY79_12550, cje:Cj1239, cje:Cj0812, cje:Cj0326, rsk:RSKD131_0231